palmitate biosynthesis II (type II fatty acid synthase) in Roseicyclus elongatus
Subsystem of Roseibacterium-elongatum (paromita98/RECONSTRUCTION-OF-GENOME-SCALE-METABOLIC-MODEL), a genome-scale metabolic model of Roseicyclus elongatus. It holds 96 reactions and 12 genes.

- ATP + CoA + Butyrate -> PPi + H+ + AMP + Butyryl-CoA in the cytosol. Butanoate:CoA ligase (AMP-forming) (EC 6.2.1.3), encoded by NZ_CP004372_1_176448_174988. KEGG R01176; MetaNetX MNXR106852.
- ATP + CoA + Palmitate -> PPi + H+ + AMP + Palmitoyl-CoA in the cytosol. Palmitate:CoA ligase (AMP-forming) (EC 6.2.1.3), encoded by NZ_CP004372_1_176448_174988. KEGG R01280; MetaNetX MNXR99153.
- ATP + CoA + fa1 -> PPi + AMP + fa1coa in the cytosol. FACOAL140(ISO) (EC 6.2.1.3), encoded by NZ_CP004372_1_176448_174988.
- ATP + CoA + fa4 -> PPi + AMP + fa4coa in the cytosol. FACOAL150(anteiso) (EC 6.2.1.3), encoded by NZ_CP004372_1_176448_174988.
- ATP + CoA + fa3 -> PPi + AMP + fa3coa in the cytosol. FACOAL150(ISO) (EC 6.2.1.3), encoded by NZ_CP004372_1_176448_174988.
- ATP + CoA + fa6 -> PPi + AMP + fa6coa in the cytosol. FACOAL160(ISO) (EC 6.2.1.3), encoded by NZ_CP004372_1_176448_174988.
- ATP + CoA + fa12 -> PPi + AMP + fa12coa in the cytosol. FACOAL170(anteiso) (EC 6.2.1.3), encoded by NZ_CP004372_1_176448_174988.
- ATP + CoA + fa11 -> PPi + AMP + fa11coa in the cytosol. FACOAL170(ISO) (EC 6.2.1.3), encoded by NZ_CP004372_1_176448_174988.
- H+ + NADH + (2E)-Dodecenoyl-[acp] -> NAD + Dodecanoyl-ACP in the cytosol. Dodecanoyl-[acyl-carrier protein]:malonyl-CoA C-acyltransferase(decarboxylating, oxoacyl- and enoyl-reducing) (EC 1.3.1.9), encoded by NZ_CP004372_1_2339154_2339912 or NZ_CP004372_1_2574531_2573767 or NZ_CP004372_1_564918_566282 or NZ_CP004372_1_686405_685023. KEGG R04724; MetaNetX MNXR109080.
- H+ + Dodecanoyl-ACP + Malonyl-acyl-carrierprotein- -> CO2 + 3-oxotetradecanoyl-acp + ACP in the cytosol. dodecanoyl-[acyl-carrier-protein]:malonyl-[acyl-carrier-protein] C-acyltransferase (decarboxylating) (EC 2.3.1.179, 2.3.1.41), encoded by NZ_CP004372_1_2315392_2316636 or NZ_CP004372_1_2337921_2339135 or NZ_CP004372_1_2444544_2443573 or NZ_CP004372_1_2865011_2863818 or NZ_CP004372_1_564918_566282 or NZ_CP004372_1_686405_685023. KEGG R04726; MetaNetX MNXR109082.
- NADP + HMA <-> H+ + NADPH + 3-oxotetradecanoyl-acp in the cytosol. (3R)-3-Hydroxytetradecanoyl-[acyl-carrier-protein]:NADP+ oxidoreductase (EC 1.1.1.100), encoded by NZ_CP004372_1_2314027_2314761 or NZ_CP004372_1_564918_566282 or NZ_CP004372_1_686405_685023. KEGG R04566; MetaNetX MNXR94944.
- H2O + Dodecanoyl-ACP -> H+ + ACP + ddca in the cytosol. Dodecanoyl-[acyl-carrier-protein] hydrolase (EC 3.1.2.21), encoded by NZ_CP004372_1_597142_594761 or NZ_CP004372_1_613768_611693. KEGG R04014; MetaNetX MNXR108591.
- ATP + CoA + ddca -> PPi + H+ + AMP + Lauroyl-CoA in the cytosol. acyl-coenzyme A ligase (EC 6.2.1.3), encoded by NZ_CP004372_1_176448_174988. MetaNetX MNXR120051.
- (R)-3-Hydroxybutanoyl-[acyl-carrier protein] -> H2O + But-2-enoyl-[acyl-carrier protein] in the cytosol. (3R)-3-Hydroxybutanoyl-[acyl-carrier-protein] hydro-lyase (EC 4.2.1.59, 4.2.1.58, 4.2.1.60, 4.2.1.61), no gene assigned. KEGG R04428; MetaNetX MNXR94886.
- H+ + NADH + But-2-enoyl-[acyl-carrier protein] -> NAD + Butyryl-ACP in the cytosol. Butyryl-[acyl-carrier protein]:malonyl-CoA C-acyltransferase(decarboxylating, oxoacyl- and enoyl-reducing) (EC 1.3.1.9), encoded by NZ_CP004372_1_2339154_2339912 or NZ_CP004372_1_2574531_2573767 or NZ_CP004372_1_564918_566282 or NZ_CP004372_1_686405_685023. KEGG R04429; MetaNetX MNXR108883.
- H+ + Butyryl-ACP + Malonyl-acyl-carrierprotein- -> CO2 + 3-Oxohexanoyl-[acp] + ACP in the cytosol. butyryl-[acyl-carrier protein]:malonyl-[acyl-carrier-protein] C-acyltransferase (decarboxylating) (EC 2.3.1.179, 2.3.1.41), encoded by NZ_CP004372_1_2315392_2316636 or NZ_CP004372_1_2337921_2339135 or NZ_CP004372_1_2444544_2443573 or NZ_CP004372_1_2865011_2863818 or NZ_CP004372_1_564918_566282 or NZ_CP004372_1_686405_685023. KEGG R04952; MetaNetX MNXR109245.
- NADP + D-3-Hydroxyhexanoyl-[acp] <-> H+ + NADPH + 3-Oxohexanoyl-[acp] in the cytosol. (3R)-3-Hydroxyhexanoyl-[acyl-carrier-protein]:NADP+ oxidoreductase (EC 1.1.1.100), encoded by NZ_CP004372_1_2314027_2314761 or NZ_CP004372_1_564918_566282 or NZ_CP004372_1_686405_685023. KEGG R04953; MetaNetX MNXR94952.
- (R)-3-Hydroxyacyl-[acyl-carrier protein] <-> H2O + But-2-enoyl-[acyl-carrier protein] in the cytosol. 3-hydroxyacyl-[acyl-carrier-protein] dehydratase (n-C4:0) (EC 4.2.1.59, 4.2.1.58, 4.2.1.60, 4.2.1.61), no gene assigned.
- D-3-Hydroxyhexanoyl-[acp] <-> H2O + (2E)-Hexenoyl-[acp] in the cytosol. (3R)-3-Hydroxybutanoyl-[acyl-carrier-protein] hydro-lyase (EC 2.3.1.86), encoded by NZ_CP004372_1_564918_566282 or NZ_CP004372_1_686405_685023. KEGG R04954; MetaNetX MNXR94887.
- H+ + NADH + (2E)-Hexenoyl-[acp] -> NAD + Hexanoyl-ACP in the cytosol. Hexanoyl-[acyl-carrier protein]:malonyl-CoA C-acyltransferase(decarboxylating, oxoacyl- and enoyl-reducing) (EC 1.3.1.9), encoded by NZ_CP004372_1_2339154_2339912 or NZ_CP004372_1_2574531_2573767 or NZ_CP004372_1_564918_566282 or NZ_CP004372_1_686405_685023. KEGG R04955; MetaNetX MNXR109246.
- H+ + Hexanoyl-ACP + Malonyl-acyl-carrierprotein- -> CO2 + 3-oxooctanoyl-acp + ACP in the cytosol. hexanoyl-[acyl-carrier protein]:malonyl-[acyl-carrier-protein] C-acyltransferase (decarboxylating) (EC 2.3.1.179, 2.3.1.41), encoded by NZ_CP004372_1_2315392_2316636 or NZ_CP004372_1_2337921_2339135 or NZ_CP004372_1_2444544_2443573 or NZ_CP004372_1_2865011_2863818 or NZ_CP004372_1_564918_566282 or NZ_CP004372_1_686405_685023. KEGG R04957; MetaNetX MNXR109248.
- NADP + (R)-3-Hydroxyoctanoyl-[acyl-carrier protein] <-> H+ + NADPH + 3-oxooctanoyl-acp in the cytosol. (3R)-3-Hydroxyoctanoyl-[acyl-carrier-protein]:NADP+ oxidoreductase (EC 1.1.1.100), encoded by NZ_CP004372_1_2314027_2314761 or NZ_CP004372_1_564918_566282 or NZ_CP004372_1_686405_685023. KEGG R04536; MetaNetX MNXR94953.
- R-3-hydroxypalmitoyl-acyl-carrierprotein- <-> H2O + (2E)-Hexadecenoyl-[acp] in the cytosol. (3R)-3-Hydroxypalmitoyl-[acyl-carrier-protein] hydro-lyase (EC 2.3.1.86), encoded by NZ_CP004372_1_564918_566282 or NZ_CP004372_1_686405_685023. KEGG R04544; MetaNetX MNXR94881.
- H+ + NADH + (2E)-Hexadecenoyl-[acp] -> NAD + hexadecanoyl-acp in the cytosol. Hexadecanoyl-[acyl-carrier protein]:malonyl-CoA C-acyltransferase(decarboxylating, oxoacyl- and enoyl-reducing) (EC 1.3.1.9), encoded by NZ_CP004372_1_2339154_2339912 or NZ_CP004372_1_2574531_2573767 or NZ_CP004372_1_564918_566282 or NZ_CP004372_1_686405_685023. KEGG R04969; MetaNetX MNXR109258.
- H+ + NADH + (2E)-Hexadecenoyl-[acp] -> NAD + Palmitoyl-ACP in the cytosol. trans hexadecenoyl-[acp] reductase (EC 1.3.1.9), encoded by NZ_CP004372_1_2339154_2339912 or NZ_CP004372_1_2574531_2573767.
- H+ + Malonyl-acyl-carrierprotein- + Palmitoyl-ACP -> CO2 + ACP + 3-Oxooctadecanoyl-[acyl-carrier protein] in the cytosol. 3-oxoacyl-[acyl-carrier-protein] synthase (n-C18:0) (EC 2.3.1.179, 2.3.1.41), encoded by NZ_CP004372_1_2315392_2316636 or NZ_CP004372_1_2337921_2339135 or NZ_CP004372_1_2865011_2863818.
- H+ + NADPH + 3-Oxooctadecanoyl-[acyl-carrier protein] <-> NADP + R-3-Hydroxyoctadecanoyl-acyl-carrierprotein- in the cytosol. 3-oxoacyl-[acyl-carrier-protein] reductase (n-C18:0) (EC 1.1.1.100), encoded by NZ_CP004372_1_2314027_2314761.
- R-3-Hydroxyoctadecanoyl-acyl-carrierprotein- -> H2O + trans-octadec-2-enoyl-[acyl-carrier protein] in the cytosol. 3-hydroxyacyl-[acyl-carrier-protein] dehydratase (n-C18:0) (EC 4.2.1.59, 4.2.1.58, 4.2.1.60, 4.2.1.61), no gene assigned. KEGG R07764; MetaNetX MNXR94883.
- (R)-3-Hydroxyoctanoyl-[acyl-carrier protein] -> H2O + (2E)-Octenoyl-[acp] in the cytosol. (3R)-3-Hydroxybutanoyl-[acyl-carrier-protein] hydro-lyase (EC 2.3.1.86), encoded by NZ_CP004372_1_564918_566282 or NZ_CP004372_1_686405_685023. KEGG R04537; MetaNetX MNXR94888.
- H+ + NADH + (2E)-Octenoyl-[acp] -> NAD + Octanoyl-ACP in the cytosol. Octanoyl-[acyl-carrier protein]:malonyl-CoA C-acyltransferase(decarboxylating, oxoacyl- and enoyl-reducing) (EC 1.3.1.9), encoded by NZ_CP004372_1_2339154_2339912 or NZ_CP004372_1_2574531_2573767 or NZ_CP004372_1_564918_566282 or NZ_CP004372_1_686405_685023. KEGG R04958; MetaNetX MNXR109249.
- H+ + Octanoyl-ACP + Malonyl-acyl-carrierprotein- -> CO2 + 3-oxodecanoyl-acp + ACP in the cytosol. Octanoyl-[acyl-carrier protein]:malonyl-[acyl-carrier-protein] C-acyltransferase (decarboxylating) (EC 2.3.1.179, 2.3.1.41), encoded by NZ_CP004372_1_2315392_2316636 or NZ_CP004372_1_2337921_2339135 or NZ_CP004372_1_2444544_2443573 or NZ_CP004372_1_2865011_2863818 or NZ_CP004372_1_564918_566282 or NZ_CP004372_1_686405_685023. KEGG R04960; MetaNetX MNXR109251.
- H+ + NADPH + 3-oxodecanoyl-acp -> NADP + (R)-3-Hydroxydecanoyl-[acyl-carrier protein] in the cytosol. (3R)-3-Hydroxydecanoyl-[acyl-carrier-protein]:NADP+ oxidoreductase (EC 1.1.1.100), encoded by NZ_CP004372_1_2314027_2314761 or NZ_CP004372_1_564918_566282 or NZ_CP004372_1_686405_685023. KEGG R04534; MetaNetX MNXR94941.
- (R)-3-Hydroxydecanoyl-[acyl-carrier protein] <-> H2O + (2E)-Decenoyl-[acp] in the cytosol. (3R)-3-Hydroxybutanoyl-[acyl-carrier-protein] hydro-lyase (EC 2.3.1.86), encoded by NZ_CP004372_1_564918_566282 or NZ_CP004372_1_686405_685023. KEGG R04535; MetaNetX MNXR94876.
- H+ + NADH + (2E)-Decenoyl-[acp] -> NAD + Decanoyl-ACP in the cytosol. Decanoyl-[acyl-carrier protein]:malonyl-CoA C-acyltransferase(decarboxylating, oxoacyl- and enoyl-reducing) (EC 1.3.1.9), encoded by NZ_CP004372_1_2339154_2339912 or NZ_CP004372_1_2574531_2573767 or NZ_CP004372_1_564918_566282 or NZ_CP004372_1_686405_685023. KEGG R04961; MetaNetX MNXR109252.
- H+ + Decanoyl-ACP + Malonyl-acyl-carrierprotein- -> CO2 + 3-oxododecanoyl-acp + ACP in the cytosol. Decanoyl-[acyl-carrier protein]:malonyl-[acyl-carrier-protein] C-acyltransferase (decarboxylating) (EC 2.3.1.179, 2.3.1.41), encoded by NZ_CP004372_1_2315392_2316636 or NZ_CP004372_1_2337921_2339135 or NZ_CP004372_1_2444544_2443573 or NZ_CP004372_1_2865011_2863818 or NZ_CP004372_1_564918_566282 or NZ_CP004372_1_686405_685023. KEGG R04963; MetaNetX MNXR109254.
- NADP + D-3-Hydroxydodecanoyl-[acp] <-> H+ + NADPH + 3-oxododecanoyl-acp in the cytosol. (3R)-3-Hydroxydodecanoyl-[acyl-carrier-protein]:NADP+ oxidoreductase (EC 1.1.1.100), encoded by NZ_CP004372_1_2314027_2314761 or NZ_CP004372_1_564918_566282 or NZ_CP004372_1_686405_685023. KEGG R04964; MetaNetX MNXR94942.
- H2O + Decanoyl-ACP -> H+ + ACP + Decanoate in the cytosol. fatty-acyl-ACP hydrolase (EC 3.1.2.14), no gene assigned. KEGG R08158; MetaNetX MNXR111735.
- ATP + CoA + Decanoate -> PPi + H+ + AMP + Decanoyl-CoA in the cytosol. fatty-acid--CoA ligase (decanoate), peroxisomal (EC 6.2.1.3), encoded by NZ_CP004372_1_176448_174988. MetaNetX MNXR118203.
- H2O + Octanoyl-ACP -> H+ + ACP + octanoate in the cytosol. fatty-acyl-ACP hydrolase (EC 3.1.2.14), no gene assigned. KEGG R08157; MetaNetX MNXR111734.
- ATP + CoA + octanoate -> PPi + H+ + AMP + Octanoyl-CoA in the cytosol. octanoyl-CoA ligase (EC 6.2.1.3), encoded by NZ_CP004372_1_176448_174988. MetaNetX MNXR99205.
- HMA <-> H2O + (2E)-Tetradecenoyl-[acp] in the cytosol. (3R)-3-Hydroxypalmitoyl-[acyl-carrier-protein] hydro-lyase (EC 2.3.1.86), encoded by NZ_CP004372_1_564918_566282 or NZ_CP004372_1_686405_685023. KEGG R04568; MetaNetX MNXR94879.
- H+ + NADH + (2E)-Tetradecenoyl-[acp] -> NAD + Myristoyl-ACP in the cytosol. Tetradecanoyl-[acyl-carrier protein]:malonyl-CoA C-acyltransferase(decarboxylating, oxoacyl- and enoyl-reducing) (EC 1.3.1.9), encoded by NZ_CP004372_1_2339154_2339912 or NZ_CP004372_1_2574531_2573767 or NZ_CP004372_1_564918_566282 or NZ_CP004372_1_686405_685023. KEGG R04966; MetaNetX MNXR109255.
- H+ + Myristoyl-ACP + Malonyl-acyl-carrierprotein- -> CO2 + 3-oxohexadecanoyl-acp + ACP in the cytosol. Tetradecanoyl-[acyl-carrier protein]:malonyl-[acyl-carrier-protein] C-acyltransferase (decarboxylating) (EC 2.3.1.179, 2.3.1.41), encoded by NZ_CP004372_1_2315392_2316636 or NZ_CP004372_1_2337921_2339135 or NZ_CP004372_1_2444544_2443573 or NZ_CP004372_1_2865011_2863818 or NZ_CP004372_1_564918_566282 or NZ_CP004372_1_686405_685023. KEGG R04968; MetaNetX MNXR109257.
- NADP + R-3-hydroxypalmitoyl-acyl-carrierprotein- <-> H+ + NADPH + 3-oxohexadecanoyl-acp in the cytosol. (3R)-3-Hydroxypalmitoyl-[acyl-carrier-protein]:NADP+ oxidoreductase (EC 1.1.1.100), encoded by NZ_CP004372_1_2314027_2314761 or NZ_CP004372_1_564918_566282 or NZ_CP004372_1_686405_685023. KEGG R04543; MetaNetX MNXR94946.
- H2O + Myristoyl-ACP -> H+ + ACP + Myristic acid in the cytosol. fatty-acyl-ACP hydrolase (EC 3.1.2.14), no gene assigned. KEGG R08159; MetaNetX MNXR111736.
- ATP + CoA + Myristic acid -> PPi + H+ + AMP + Myristoyl-CoA in the cytosol. acyl-coenzyme A ligase (EC 6.2.1.3), encoded by NZ_CP004372_1_176448_174988.
- NADP + (R)-3-Hydroxybutanoyl-[acyl-carrier protein] <-> H+ + NADPH + Acetoacetyl-ACP in the cytosol. (3R)-3-Hydroxybutanoyl-[acyl-carrier protein]:NADP+ oxidoreductase (EC 1.1.1.100), encoded by NZ_CP004372_1_2314027_2314761 or NZ_CP004372_1_564918_566282 or NZ_CP004372_1_686405_685023. KEGG R04533; MetaNetX MNXR94951.
- H+ + NADH + trans-2,3-Dehydroacyl-[acyl-carrier protein] -> NAD + Acyl-[acyl-carrier protein] in the cytosol. acyl-[acyl-carrier-protein]:NAD+ oxidoreductase (EC 1.3.1.9), encoded by NZ_CP004372_1_2339154_2339912 or NZ_CP004372_1_2574531_2573767. KEGG R01403; MetaNetX MNXR106970.
- R-3-hydroxypalmitoyl-acyl-carrierprotein- <-> H2O + 2-Hexadecenoyl-[acyl-carrier protein] in the cytosol. (3R)-3-Hydroxypalmitoyl-[acyl-carrier protein] hydro-lyase (EC 4.2.1.59, 4.2.1.58, 4.2.1.60, 4.2.1.61), no gene assigned.
- H+ + NADH + (2E)-Octadecenoyl-[acp] -> NAD + Stearoyl-[acyl-carrier protein] in the cytosol. rxn07579 (EC 1.3.1.9), encoded by NZ_CP004372_1_2339154_2339912 or NZ_CP004372_1_2574531_2573767. KEGG R07765; MetaNetX MNXR111353.
- H2O + Stearoyl-[acyl-carrier protein] -> H+ + ACP + ocdca in the cytosol. RXN-9548 (EC 3.1.2.14), no gene assigned.
- ATP + CoA + ocdca -> PPi + H+ + AMP + strcoa in the cytosol. acyl-coenzyme A ligase (EC 6.2.1.3), encoded by NZ_CP004372_1_176448_174988. MetaNetX MNXR99164.
- H+ + Malonyl-acyl-carrierprotein- + cis-dec-3-enoyl-[acyl-carrier protein] -> CO2 + ACP + 3-oxo-cis-dodec-5-enoyl-[acyl-carrier protein] in the cytosol. 3-oxoacyl-[acyl-carrier-protein] synthase (n-C12:1) (EC 2.3.1.179, 2.3.1.41), encoded by NZ_CP004372_1_2315392_2316636 or NZ_CP004372_1_2337921_2339135 or NZ_CP004372_1_2865011_2863818.
- H+ + NADPH + 3-oxo-cis-dodec-5-enoyl-[acyl-carrier protein] <-> NADP + (R)-3-hydroxy-cis-dodec-5-enoyl-[acyl-carrier protein] in the cytosol. 3-oxoacyl-[acyl-carrier-protein] reductase (n-C12:1) (EC 1.1.1.100), encoded by NZ_CP004372_1_2314027_2314761.
- (R)-3-hydroxy-cis-dodec-5-enoyl-[acyl-carrier protein] -> H2O + trans-3-cis-5-dodecenoyl-[acyl-carrier protein] in the cytosol. 3-hydroxyacyl-[acyl-carrier-protein] dehydratase (n-C12:1) (EC 4.2.1.59, 4.2.1.58, 4.2.1.60, 4.2.1.61), no gene assigned.
- H+ + NADH + trans-3-cis-5-dodecenoyl-[acyl-carrier protein] <-> NAD + cis-dodec-5-enoyl-[acyl-carrier protein] in the cytosol. enoyl-[acyl-carrier-protein] reductase (NADH) (n-C12:1) (EC 1.3.1.9), encoded by NZ_CP004372_1_2339154_2339912 or NZ_CP004372_1_2574531_2573767.
- H+ + Malonyl-acyl-carrierprotein- + cis-dodec-5-enoyl-[acyl-carrier protein] -> CO2 + ACP + 3-oxo-cis-myristol-7-eoyl-[acyl-carrier protein] in the cytosol. 3-oxoacyl-[acyl-carrier-protein] synthase (n-C14:1) (EC 2.3.1.179, 2.3.1.41), encoded by NZ_CP004372_1_2315392_2316636 or NZ_CP004372_1_2337921_2339135 or NZ_CP004372_1_2865011_2863818.
- H+ + NADPH + 3-oxo-cis-myristol-7-eoyl-[acyl-carrier protein] <-> NADP + (R)-3-hydroxy-cis-myristol-7-eoyl-[acyl-carrier protein] in the cytosol. 3-oxoacyl-[acyl-carrier-protein] reductase (n-C14:1) (EC 1.1.1.100), encoded by NZ_CP004372_1_2314027_2314761.
- (R)-3-hydroxy-cis-myristol-7-eoyl-[acyl-carrier protein] -> H2O + trans-3-cis-7-myristoleoyl-[acyl-carrier protein] in the cytosol. 3-hydroxyacyl-[acyl-carrier-protein] dehydratase (n-C14:1) (EC 4.2.1.59, 4.2.1.58, 4.2.1.60, 4.2.1.61), no gene assigned.
- H+ + NADH + trans-3-cis-7-myristoleoyl-[acyl-carrier protein] <-> NAD + Tetradecenoyl-ACP in the cytosol. enoyl-[acyl-carrier-protein] reductase (NADH) (n-C14:1) (EC 1.3.1.9), encoded by NZ_CP004372_1_2339154_2339912 or NZ_CP004372_1_2574531_2573767.
- H+ + Malonyl-acyl-carrierprotein- + Tetradecenoyl-ACP -> CO2 + ACP + 3-oxo-cis-palm-9-eoyl-[acyl-carrier protein] in the cytosol. 3-oxoacyl-[acyl-carrier-protein] synthase (n-C16:1) (EC 2.3.1.179, 2.3.1.41), encoded by NZ_CP004372_1_2315392_2316636 or NZ_CP004372_1_2337921_2339135 or NZ_CP004372_1_2865011_2863818.
- H+ + NADPH + 3-oxo-cis-palm-9-eoyl-[acyl-carrier protein] <-> NADP + (R)-3-hydroxy-cis-palm-9-eoyl-[acyl-carrier protein] in the cytosol. 3-oxoacyl-[acyl-carrier-protein] reductase (n-C16:1) (EC 1.1.1.100), encoded by NZ_CP004372_1_2314027_2314761.
- (R)-3-hydroxy-cis-palm-9-eoyl-[acyl-carrier protein] -> H2O + trans-3-cis-9-palmitoleoyl-[acyl-carrier protein] in the cytosol. 3-hydroxyacyl-[acyl-carrier-protein] dehydratase (n-C16:1) (EC 4.2.1.59, 4.2.1.58, 4.2.1.60, 4.2.1.61), no gene assigned.
- H+ + NADH + trans-3-cis-9-palmitoleoyl-[acyl-carrier protein] <-> NAD + Hexadecenoyl-ACP in the cytosol. enoyl-[acyl-carrier-protein] reductase (NADH) (n-C16:1) (EC 1.3.1.9), encoded by NZ_CP004372_1_2339154_2339912 or NZ_CP004372_1_2574531_2573767.
- H+ + Malonyl-acyl-carrierprotein- + Hexadecenoyl-ACP -> CO2 + ACP + 3-oxo-cis-vacc-11-enoyl-[acyl-carrier protein] in the cytosol. 3-oxoacyl-[acyl-carrier-protein] synthase (n-C18:1) (EC 2.3.1.179, 2.3.1.41), encoded by NZ_CP004372_1_2315392_2316636 or NZ_CP004372_1_2337921_2339135 or NZ_CP004372_1_2865011_2863818.
- H+ + NADPH + 3-oxo-cis-vacc-11-enoyl-[acyl-carrier protein] <-> NADP + (R)-3-hydroxy-cis-vacc-11-enoyl-[acyl-carrier protein] in the cytosol. 3-oxoacyl-[acyl-carrier-protein] reductase (n-C18:1) (EC 1.1.1.100), encoded by NZ_CP004372_1_2314027_2314761.
- (R)-3-hydroxy-cis-vacc-11-enoyl-[acyl-carrier protein] -> H2O + trans-3-cis-11-vacceoyl-[acyl-carrier protein] in the cytosol. 3-hydroxyacyl-[acyl-carrier-protein] dehydratase (n-C18:1) (EC 4.2.1.59, 4.2.1.58, 4.2.1.60, 4.2.1.61), no gene assigned.
- H+ + NADH + trans-3-cis-11-vacceoyl-[acyl-carrier protein] <-> NAD + Octadecenoyl-ACP in the cytosol. enoyl-[acyl-carrier-protein] reductase (NADH) (n-C18:1) (EC 1.3.1.9), encoded by NZ_CP004372_1_2339154_2339912 or NZ_CP004372_1_2574531_2573767.
- ATP [cytosol] + CoA [cytosol] + H+ [extracellular space] + Decanoate [extracellular space] -> PPi [cytosol] + 2 H+ [cytosol] + AMP [cytosol] + Decanoyl-CoA [cytosol]. fatty-acid-CoA ligase (decanoate transport via vectoral Co-A coupling) (EC 6.2.1.3), encoded by NZ_CP004372_1_176448_174988.
- ATP [cytosol] + CoA [cytosol] + H+ [extracellular space] + ddca [extracellular space] -> PPi [cytosol] + 2 H+ [cytosol] + AMP [cytosol] + Lauroyl-CoA [cytosol]. fatty-acid-CoA ligase (dodecanoate transport via vectoral Co-A coupling) (EC 6.2.1.3), encoded by NZ_CP004372_1_176448_174988.
- ATP [cytosol] + CoA [cytosol] + H+ [extracellular space] + Myristic acid [extracellular space] -> PPi [cytosol] + 2 H+ [cytosol] + AMP [cytosol] + Myristoyl-CoA [cytosol]. fatty-acid-CoA ligase (tetradecanoate transport via vectoral Co-A coupling) (EC 6.2.1.3), encoded by NZ_CP004372_1_176448_174988.
- ATP [cytosol] + CoA [cytosol] + H+ [extracellular space] + tetradecenoate [extracellular space] -> PPi [cytosol] + H+ [cytosol] + AMP [cytosol] + Tetradecenoyl-CoA [cytosol]. fatty-acid-CoA ligase (tetradecenoate transport via vectoral Co-A coupling) (EC 6.2.1.3), encoded by NZ_CP004372_1_176448_174988.
- ATP [cytosol] + CoA [cytosol] + H+ [extracellular space] + Palmitate [extracellular space] -> PPi [cytosol] + 2 H+ [cytosol] + AMP [cytosol] + Palmitoyl-CoA [cytosol]. fatty-acid-CoA ligase (hexadecanoate transport via vectoral Co-A coupling) (EC 6.2.1.3), encoded by NZ_CP004372_1_176448_174988.
- ATP [cytosol] + CoA [cytosol] + H+ [extracellular space] + hexadecenoate [extracellular space] -> PPi [cytosol] + H+ [cytosol] + AMP [cytosol] + Hexadecenoyl-CoA [cytosol]. fatty-acid-CoA ligase (hexadecenoate transport via vectoral Co-A coupling) (EC 6.2.1.3), encoded by NZ_CP004372_1_176448_174988.
- ATP [cytosol] + CoA [cytosol] + H+ [extracellular space] + ocdca [extracellular space] -> PPi [cytosol] + 2 H+ [cytosol] + AMP [cytosol] + strcoa [cytosol]. fatty-acid-CoA ligase (octadecanoate transport via vectoral Co-A coupling) (EC 6.2.1.3), encoded by NZ_CP004372_1_176448_174988.
- ATP [cytosol] + CoA [cytosol] + H+ [extracellular space] + octadecenoate [extracellular space] -> PPi [cytosol] + H+ [cytosol] + AMP [cytosol] + Octadecenoyl-CoA [cytosol]. fatty-acid-CoA ligase (octadecenoate transport via vectoral Co-A coupling) (EC 6.2.1.3), encoded by NZ_CP004372_1_176448_174988.
- ATP [cytosol] + CoA [cytosol] + H+ [extracellular space] + Hexanoate [extracellular space] -> PPi [cytosol] + 2 H+ [cytosol] + AMP [cytosol] + Hexanoyl-CoA [cytosol]. fatty-acid-CoA ligase (hexanoate transport via vectoral Co-A coupling) (EC 6.2.1.3), encoded by NZ_CP004372_1_176448_174988.
- ATP [cytosol] + CoA [cytosol] + H+ [extracellular space] + octanoate [extracellular space] -> PPi [cytosol] + 2 H+ [cytosol] + AMP [cytosol] + Octanoyl-CoA [cytosol]. fatty-acid-CoA ligase (octanoate transport via vectoral Co-A coupling) (EC 6.2.1.3), encoded by NZ_CP004372_1_176448_174988.
- ATP + CoA + octadecynoate -> PPi + AMP + Octadecynoyl-CoA in the cytosol. fatty-acid--CoA ligase (octadecynoate) (EC 6.2.1.3), encoded by NZ_CP004372_1_176448_174988.
- H2O + Octadecanoyl-ACP -> H+ + ACP + ocdca in the cytosol. fatty-acyl-ACP hydrolase (EC 3.1.2.14), no gene assigned.
- ATP + CoA + Fatty acid (Iso-C16:1) <-> PPi + H+ + AMP + Iso-C16:1 CoA in the cytosol. fatty-acid--CoA ligase (Iso-C16:1) (EC 6.2.1.3), encoded by NZ_CP004372_1_176448_174988.
- ATP + CoA + Fatty acid (Anteiso-C17:1) <-> PPi + H+ + AMP + Anteiso-C17:1 CoA in the cytosol. fatty-acid--CoA ligase (anteiso-C17:1) (EC 6.2.1.3), encoded by NZ_CP004372_1_176448_174988.
- ATP + CoA + Fatty acid (Iso-C17:1) <-> PPi + H+ + AMP + Iso-C17:1 CoA in the cytosol. fatty-acid--CoA ligase (Iso-C17:1) (EC 6.2.1.3), encoded by NZ_CP004372_1_176448_174988.
- ATP + CoA + fa1 -> PPi + AMP + Iso-C14:0 CoA in the cytosol. fatty-acid--CoA ligase (Iso-C14:0) (EC 6.2.1.3), encoded by NZ_CP004372_1_176448_174988.
- ATP + CoA + fa4 -> PPi + AMP + Anteiso-C15:0 CoA in the cytosol. fatty-acid--CoA ligase (anteiso-C15:0) (EC 6.2.1.3), encoded by NZ_CP004372_1_176448_174988.
- ATP + CoA + fa3 -> PPi + AMP + Iso-C15:0 CoA in the cytosol. fatty-acid--CoA ligase (Iso-C15:0) (EC 6.2.1.3), encoded by NZ_CP004372_1_176448_174988.
- ATP + CoA + fa6 -> PPi + AMP + Iso-C16:0 CoA in the cytosol. fatty-acid--CoA ligase (Iso-C16:0) (EC 6.2.1.3), encoded by NZ_CP004372_1_176448_174988.
- ATP + CoA + fa11 -> PPi + AMP + Iso-C17:0 CoA in the cytosol. fatty-acid--CoA ligase (Iso-C17:0) (EC 6.2.1.3), encoded by NZ_CP004372_1_176448_174988.
- ATP + CoA + Oleate -> PPi + H+ + AMP + cis-octadec-9-enoyl-coa in the cytosol. acyl coa transferase (c18:1(c9)) (EC 6.2.1.3), encoded by NZ_CP004372_1_176448_174988. MetaNetX MNXR122919.
- 12 H+ + 8 NADPH + 4 Malonyl-acyl-carrierprotein- + Iso-C6:0 ACP -> 4 H2O + 4 CO2 + 8 NADP + 4 ACP + Iso-C14:0 ACP in the cytosol. b-ketoacyl synthetase (Iso-C14:0) (EC 2.3.1.179, 2.3.1.41), encoded by NZ_CP004372_1_2315392_2316636 or NZ_CP004372_1_2337921_2339135 or NZ_CP004372_1_2865011_2863818.
- 12 H+ + 8 NADPH + 4 Malonyl-acyl-carrierprotein- + Iso-C7:0 ACP -> 4 H2O + 4 CO2 + 8 NADP + 4 ACP + iso-C15:0 ACP in the cytosol. b-ketoacyl synthetase (Iso-C15:0) (EC 2.3.1.179, 2.3.1.41), encoded by NZ_CP004372_1_2315392_2316636 or NZ_CP004372_1_2337921_2339135 or NZ_CP004372_1_2865011_2863818.
- 15 H+ + 10 NADPH + 5 Malonyl-acyl-carrierprotein- + Fatty Acid (n-C5:0 ACP) -> 5 H2O + 5 CO2 + 10 NADP + 5 ACP + pentadecanoyl-ACP (n-C15:0ACP) in the cytosol. b-ketoacyl synthetase (C15:0) (EC 2.3.1.179, 2.3.1.41), encoded by NZ_CP004372_1_2315392_2316636 or NZ_CP004372_1_2337921_2339135 or NZ_CP004372_1_2865011_2863818.
- 15 H+ + 10 NADPH + 5 Malonyl-acyl-carrierprotein- + Iso-C6:0 ACP -> 5 H2O + 5 CO2 + 10 NADP + 5 ACP + Iso-C16:0 ACP in the cytosol. b-ketoacyl synthetase (Iso-C16:0) (EC 2.3.1.179, 2.3.1.41), encoded by NZ_CP004372_1_2315392_2316636 or NZ_CP004372_1_2337921_2339135 or NZ_CP004372_1_2865011_2863818.
- 18 H+ + 12 NADPH + 6 Malonyl-acyl-carrierprotein- + Fatty Acid (n-C5:0 ACP) -> 6 H2O + 6 CO2 + 12 NADP + 6 ACP + heptadecanoyl-ACP (n-C17:0ACP) in the cytosol. b-ketoacyl synthetase (C17:0) (EC 2.3.1.179, 2.3.1.41), encoded by NZ_CP004372_1_2315392_2316636 or NZ_CP004372_1_2337921_2339135 or NZ_CP004372_1_2865011_2863818.
- H+ + Malonyl-acyl-carrierprotein- -> CO2 + Acetyl-ACP in the cytosol. MALONYL-ACPDECARBOX-RXN (EC 2.3.1.179, 2.3.1.41), encoded by NZ_CP004372_1_2315392_2316636 or NZ_CP004372_1_2337921_2339135 or NZ_CP004372_1_2865011_2863818.
- H+ + Malonyl-acyl-carrierprotein- + Acetyl-ACP -> CO2 + Acetoacetyl-ACP + ACP in the cytosol. Acyl-[acyl-carrier-protein]:malonyl-[acyl-carrier-protein] C-acyltransferase (decarboxylating) (EC 2.3.1.179, 2.3.1.41), encoded by NZ_CP004372_1_2315392_2316636 or NZ_CP004372_1_2337921_2339135 or NZ_CP004372_1_2444544_2443573 or NZ_CP004372_1_2865011_2863818 or NZ_CP004372_1_564918_566282 or NZ_CP004372_1_686405_685023. KEGG R04355; MetaNetX MNXR100912.

Genes: NZ_CP004372_1_176448_174988, NZ_CP004372_1_2339154_2339912, NZ_CP004372_1_2574531_2573767, NZ_CP004372_1_564918_566282, NZ_CP004372_1_686405_685023, NZ_CP004372_1_2314027_2314761, NZ_CP004372_1_2315392_2316636, NZ_CP004372_1_2337921_2339135, NZ_CP004372_1_2444544_2443573, NZ_CP004372_1_2865011_2863818, NZ_CP004372_1_597142_594761, NZ_CP004372_1_613768_611693